One subsystem of AGORA2 Bifidobacterium breve MCC 1340, a genome-scale metabolic model of Bifidobacterium breve MCC 1340, version 2.01: 11 reactions and 6 genes.

1. Cellotetraose degradation
   Cellotetrose + 3 H2O => 4 D-glucose  (cytosol)

2. Beta-galactosidase (galactan), assumed extracellular
   Galactan (ECMDB21653) + 4 H2O => 4 D-Galactose  (extracellular space)

3. Beta-2-1 fructan degradation, extracellular, EC 3.2.1.65
   2 H2O + Kestose (2 fru, 1 glc inulin-type fructo-oligosaccharide) => 2 D-Fructose + D-glucose  (extracellular space)

4. Beta-2-1 fructan degradation, extracellular, EC 3.2.1.65
   4 H2O + Kestopentaose (4 fru, 1 glc inulin-type fructo-oligosaccharide) => 4 D-Fructose + D-glucose  (extracellular space)

5. Beta-2-1 fructan degradation, extracellular, EC 3.2.1.65
   3 H2O + Kestotetraose (3 fru, 1 glc inulin-type fructo-oligosaccharide) => 3 D-Fructose + D-glucose  (extracellular space)

6. a-galactosidase (stachyose), EC 3.2.1.22
   H2O + Stachyose <=> D-Galactose + Raffinose  (cytosol)
   Genes: BBM1340_RS02945 or BBM1340_RS09130

7. Raffinose galactohydrolase, EC 3.2.1.22
   H2O + Raffinose => D-Galactose + Sucrose  (cytosol)
   Genes: BBM1340_RS02945 or BBM1340_RS09130

8. sucrose hydrolyzing enzyme, EC 3.2.1.26
   H2O + Sucrose => D-Fructose + D-glucose  (cytosol)
   Genes: BBM1340_RS05700 or BBM1340_RS02920

9. raffinose hydrolyzing enzyme, EC 3.2.1.26
   H2O + Raffinose => D-Fructose + Melibiose  (cytosol)
   Genes: BBM1340_RS09935 or BBM1340_RS03410

10. a-galactosidase (melibiose), EC 3.2.1.22
   H2O + Melibiose => D-Galactose + D-glucose  (cytosol)
   Genes: BBM1340_RS02945 or BBM1340_RS09130

11. Xylotetraose degradation
   4 H2O + Xylooligosaccharide, xylotetraose => 4 aldehydo-D-xylose  (cytosol)

Genes: BBM1340_RS02945, BBM1340_RS09130, BBM1340_RS09935, BBM1340_RS03410, BBM1340_RS05700, BBM1340_RS02920

Subsystem: Plant polysaccharide degradation